Phospholipid Biosynthesis CL(12:0/12:0/22:0/26:1(11Z)) (PW757617)

Organism: Escherichia coli
Category: Metabolic

Description:
Phospholipids are membrane components in E. coli. The major phospholipids of E. coli are phosphatidylethanolamine, phosphatidylglycerol and cardiolipin. All phospholipids contain sn-glycerol-3-phosphate esterified with fatty acids at the sn-1 and sn-2 positions. The reaction starts from a glycerone phosphate (dihydroxyacetone phosphate) produced in glycolysis. The glycerone phosphate is transformed to a sn-glycerol 3-phosphate (glycerol 3 phosphate) by NADPH driven glycerol-3-phosphate dehydrogenase. Sn-glycerol 3-phosphate is transformed to a 1-acyl-sn-glycerol 3-phosphate(1-oleyl-2-lyso-phosphatidate , 1-palmitoylglycerol 3-phosphate , 1-stearoyl-sn-glycerol 3-phosphate). This can be achieve by a sn-glycerol-3-phosphate 1-0-acyltransferase that interacts either with a long-chain acyl-CoA or with an acyl-[acp]. The 1-acyl-sn-glycerol 3-phosphate is transformed into a 1,2-diacyl-sn-glycerol 3-phosphate through a 1-acylglycerol-3-phosphate O-acyltransferase. This compound is then converted into a CPD-diacylglycerol through a CTP (phosphatidate cytididyltransferase. CPD-diacylglycerol can be transformed either to a L-1-phosphatidylserine or a L-1-phosphatidylglycerol-phosphate through a phosphatidylserine synthase or a phosphatidylglycerophosphate synthase respectively. The L-1-phosphatidylserine transforms into L-1-phosphatidylethanolamine through a phosphatidylserine decarboxylase, o the other hand L-1-phosphatidylglycerol-phosphate gets transformed into a L-1-phosphatidyl-glycerol through a phosphatidylglycerophosphatase. These 2 products combines produce a cardiolipin and a ethanolamine. The L-1 phosphatidyl-glycerol can also interact with cardiolipin synthase resulting in a glycerol and a cardiolipin.

References:
PMID 26443744